Biotin metabolism in Streptococcus equi subsp. zooepidemicus (strain ATCC 35246 / C74-63)
Subsystem of Path2Models BMID000000142687, a genome-scale metabolic model of Streptococcus equi subsp. zooepidemicus (strain ATCC 35246 / C74-63). It holds 8 reactions and 5 genes.
The model assigns no subsystems; reactions are grouped by the KEGG pathway of their KEGG reaction, so a group may be only a fragment of its pathway. Arrows are two-way because the pipeline did not curate directions.

1. Biotinyl-5'-AMP:apo-[carboxylase] ligase (AMP-forming), EC 6.3.4.10, 6.3.4.11, 6.3.4.15, 6.3.4.9
   H(+) + AMP + Holo-[carboxylase] <=> biotinyl-5'-AMP + Apo-[carboxylase]  (intracellular)
   Genes: SeseC_00820

2. biotin:CoA ligase (AMP-forming), EC 6.2.1.11, 6.3.4.10, 6.3.4.11, 6.3.4.15, 6.3.4.9
   H(+) + ATP + biotin <=> diphosphate(3-) + biotinyl-5'-AMP  (intracellular)
   Genes: SeseC_00820

3. 3-hydroxyglutaryl-[acp]-methyl-ester:NADP+ oxidoreductase, EC 1.1.1.100
   H(+) + NADPH + 3-Ketoglutaryl-[acp] methyl ester <=> NADP(+) + 3-Hydroxyglutaryl-[acp] methyl ester  (intracellular)
   Genes: SeseC_00481 or SeseC_01995

4. 3-hydroxyglutaryl-[acp]-methyl-ester hydro-lyase, EC 4.2.1.59
   H2O + Enoylglutaryl-[acp] methyl ester <=> 3-Hydroxyglutaryl-[acp] methyl ester  (intracellular)
   Genes: SeseC_00484

5. 3-hydroxypimeloyl-[acp]-methyl-ester:NADP+ oxidoreductase, EC 1.1.1.100
   H(+) + NADPH + 3-Ketopimeloyl-[acp] methyl ester <=> NADP(+) + 3-Hydroxypimeloyl-[acp] methyl ester  (intracellular)
   Genes: SeseC_00481 or SeseC_01995

6. 3-hydroxypimeloyl-[acp]-methyl-ester hydro-lyase, EC 4.2.1.59
   H2O + Enoylpimeloyl-[acp] methyl ester <=> 3-Hydroxypimeloyl-[acp] methyl ester  (intracellular)
   Genes: SeseC_00484

7. glutaryl-[acp]-methyl-ester:malonyl-[acyl-carrier protein] C-acyltransferase (decarboxylating), EC 2.3.1.179, 2.3.1.41
   CO(2) + holo-[acyl-carrier protein] + 3-Ketopimeloyl-[acp] methyl ester <=> carboxyacetyl-[acyl-carrier protein] + Glutaryl-[acp] methyl ester  (intracellular)
   Genes: SeseC_00482

8. malonyl-[acyl-carrier protein]-methyl-ester:malonyl-[acyl-carrier protein] C-acyltransferase, EC 2.3.1.179, 2.3.1.41
   CO(2) + holo-[acyl-carrier protein] + 3-Ketoglutaryl-[acp] methyl ester <=> carboxyacetyl-[acyl-carrier protein] + Malonyl-[acp] methyl ester  (intracellular)
   Genes: SeseC_00482